Glyoxylate and dicarboxylate metabolism in Rickettsia japonica
Subsystem of 35790.36 (emmamglass/PATHGENN), a genome-scale metabolic model of Rickettsia japonica. It holds 4 reactions and 7 genes.
The model file names no subsystems; reactions are grouped by the subsystem or pathway that their identifiers have in BiGG, VMH, KEGG or MetaCyc, so a group may be only a fragment of its pathway.
Identifiers like mym:A176_000558 are KEGG genes, often of other species, which seem to stand in for this genome's matching genes.

1. Aminomethyltransferase (rxn19763_c), EC 1.4.4.2, 1.8.1.4, 2.1.2.10
   Glycine + NAD + Tetrahydrofolate ⇌ NADH + CO2 + NH3 + 5-10-Methylenetetrahydrofolate  (cytosol)
   Genes: mym:A176_000558 or rja:RJP_0916 or rja:RJP_0556

2. (R)-3-Hydroxybutanoyl-CoA:NADP+ oxidoreductase (rxn01453_c), EC 1.1.1.36
   (R)-3-Hydroxybutanoyl-CoA + NADP ⇌ Acetoacetyl-CoA + NADPH + H+  (cytosol)
   Genes: ras:RAS_02300

3. Nad+ Oxidoreductase (rxn33328_c), EC 1.17.1.9, 1.2.1.2
   NAD + Formate → NADH + CO2  (cytosol)
   Genes: ncu:F0U83_15025 or sul:SYO3AOP1_0029

4. (S)-2-Hydroxy-Acid Oxidase (rxn34231_c), EC 1.1.3.15
   Glycolate + O2 → H2O2 + Glyoxalate  (cytosol)
   Genes: brn:D1F64_04250